Valine, leucine and isoleucine degradation in an organism or community that the file does not name
Subsystem of AP014655.1 (sDiegoMart/coralme), a genome-scale metabolic model of an organism or community that the file does not name. It holds 6 reactions and 3 genes.
The model file names no subsystems; reactions are grouped by the subsystem or pathway that their identifiers have in BiGG, VMH, KEGG or MetaCyc, so a group may be only a fragment of its pathway.

1. 2 Methylprop 2 enoyl CoA  2 Methylbut 2 enoyl CoA, EC 4.2.1.17
   H2O + Trans-2-Methylbut-2-enoyl-CoA <-> (S)-3-Hydroxy-2-methylbutyryl-CoA  (cytosol)

2. 3 hydroxyacyl CoA dehydrogenase  2 Methylacetoacetyl CoA, EC 1.1.1.178, 1.1.1.35
   NAD+ + (S)-3-Hydroxy-2-methylbutyryl-CoA <-> H+ + NADH + 2-Methyl-3-acetoacetyl-CoA  (cytosol)

3. 2-Methylacetyl-CoA thiolase, EC 2.3.1.16, 2.3.1.9
   CoA + 2-Methyl-3-acetoacetyl-CoA -> Acetyl-CoA + Propanoyl-CoA  (cytosol)

4. Methylcrotonoyl-CoA carboxylase, EC 6.4.1.4
   ATP + Bicarbonate + 3-Methylbut-2-enoyl-CoA -> ADP + Phosphate + H+ + 3-Methylglutaconyl-CoA  (cytosol)
   Genes: G_PA14_38460 [MT1_2256] and G_PA14_38480 [MT1_2254]

5. Methylglutaconyl-CoA hydratase, EC 4.2.1.18
   H2O + 3-Methylglutaconyl-CoA -> Hydroxymethylglutaryl CoA  (cytosol)
   Genes: G_PA14_38470 [MT1_2255]

6. 3-hydroxyacyl-CoA dehydratase (3-hydroxyisobutyryl-CoA) (mitochondria), EC 4.2.1.17
   H2O + 2-Methylprop-2-enoyl-CoA -> (S)-3-Hydroxyisobutyryl-CoA  (cytosol)

Genes: G_PA14_38470, G_PA14_38460, G_PA14_38480